Valine, leucine and isoleucine biosynthesis in an organism or community that the file does not name
Subsystem of Model Exported from COBRA Toolbox (emilpaulitz/PCM), a genome-scale metabolic model of an organism or community that the file does not name. It holds 36 reactions and 12 genes.

1. L-threonine ammonia-lyase (2-oxobutanoate-forming), EC 4.3.1.19
   L-Threonine → 2-Oxobutanoate + Ammonia  (chloroplast)
   Genes: ATShahdara_3G23790

2. (2R,3S)-3-methylmalate:NAD+ oxidoreductase
   NADH + 2 H+, proton + 2-Oxobutanoate + CO2, carbon dioxide → D-erythro-3-Methylmalate + NAD+  (chloroplast)
   Genes: ATShahdara_1G72540

3. (2R,3S)-3-methylmalate:NAD+ oxidoreductase (reversible)
   D-erythro-3-Methylmalate + NAD+ → NADH + 2 H+, proton + 2-Oxobutanoate + CO2, carbon dioxide  (chloroplast)
   Genes: ATShahdara_1G72540

4. AL synthase, EC 2.2.1.6, 1.2.4.1
   Pyruvate + ThPP, Thiamine pyrophosphate + H+, proton → 2-(alpha-Hydroxyethyl)thiamine diphosphate + CO2, carbon dioxide  (chloroplast)
   Genes: ATShahdara_3G44470

5. (S)-2-Acetolactate pyruvate-lyase (carboxylating) (reversible), EC 2.2.1.6
   Pyruvate + 2-(alpha-Hydroxyethyl)thiamine diphosphate → ThPP, Thiamine pyrophosphate + 2-Acetolactate  (chloroplast)
   Genes: ATShahdara_3G44470

6. (S)-2-Acetolactate pyruvate-lyase (carboxylating), EC 2.2.1.6
   ThPP, Thiamine pyrophosphate + 2-Acetolactate → Pyruvate + 2-(alpha-Hydroxyethyl)thiamine diphosphate  (chloroplast)
   Genes: ATShahdara_3G44470

7. pyruvate:pyruvate acetaldehydetransferase (decarboxylating);, EC 2.2.1.6
   2 Pyruvate + H+, proton → 2-Acetolactate + CO2, carbon dioxide  (chloroplast)
   Genes: ATShahdara_3G44470

8. rxn05109
   H2O, water + Pyruvate + [FA0705] CoA 2:0 [Acetyl coenzyme A] + H+, proton → (R)-2-Methylmalate + CoA  (chloroplast)
   Note: Evidence and GPR from Uniprot or BRENDA

9. (R)-2-methylmalate hydro-lyase (2-methylmaleate-forming)
   (R)-2-Methylmalate → H2O, water + 2-Methylmaleate  (chloroplast)
   Genes: ATShahdara_4G20330
   Note: Evidence and GPR from Uniprot or BRENDA

10. acetyl-CoA:3-methyl-2-oxobutanoate C-acetyltransferase (thioester-hydrolysing, carboxymethyl-forming);, EC 2.3.3.13
   H2O, water + [FA0705] CoA 2:0 [Acetyl coenzyme A] + 3-Methyl-2-oxobutanoate → H+, proton + alpha-Isopropylmalate + CoA  (chloroplast)
   Genes: ATShahdara_1G27120

11. L-Isoleucine:2-oxoglutarate aminotransferase, EC 2.6.1.42
   alpha-Ketoglutarate, 2-Oxoglutarate + H+, proton + L-Isoleucine → Glutamate + (S)-3-Methyl-2-oxopentanoic acid  (chloroplast)
   Genes: ATShahdara_3G45570

12. L-Leucine:2-oxoglutarate aminotransferase (reversible), EC 2.6.1.42
   Glutamate + 4-Methyl-2-oxopentanoate → alpha-Ketoglutarate, 2-Oxoglutarate + L-Leucine  (chloroplast)
   Genes: ATShahdara_3G45570

13. L-Leucine:2-oxoglutarate aminotransferase, EC 2.6.1.42
   alpha-Ketoglutarate, 2-Oxoglutarate + L-Leucine → Glutamate + 4-Methyl-2-oxopentanoate  (chloroplast)
   Genes: ATShahdara_3G45570

14. L-Valine:2-oxoglutarate aminotransferase (reversible), EC 2.6.1.42
   Glutamate + 3-Methyl-2-oxobutanoate → alpha-Ketoglutarate, 2-Oxoglutarate + L-Valine  (chloroplast)
   Genes: ATShahdara_3G45570

15. L-Valine:2-oxoglutarate aminotransferase, EC 2.6.1.42
   alpha-Ketoglutarate, 2-Oxoglutarate + L-Valine → Glutamate + 3-Methyl-2-oxobutanoate  (chloroplast)
   Genes: ATShahdara_3G45570

16. L-Isoleucine:2-oxoglutarate aminotransferase (reversible), EC 2.6.1.42
   Glutamate + (S)-3-Methyl-2-oxopentanoic acid → alpha-Ketoglutarate, 2-Oxoglutarate + H+, proton + L-Isoleucine  (chloroplast)
   Genes: ATShahdara_3G45570

17. 2-Isopropylmalate hydro-lyase, EC 4.2.1.33
   2 H+, proton + alpha-Isopropylmalate → H2O, water + 2-Isopropylmaleate  (chloroplast)
   Genes: ATShahdara_2G41160 and ATShahdara_4G20330

18. acetyl-CoA:3-methyl-2-oxobutanoate C-acetyltransferase (thioester-hydrolysing, carboxymethyl-forming);, EC 2.3.3.13
   H2O, water + [FA0705] CoA 2:0 [Acetyl coenzyme A] + 3-Methyl-2-oxobutanoate → H+, proton + alpha-Isopropylmalate + CoA  (chloroplast)
   Genes: ATShahdara_1G66290

19. 3-Isopropylmalate hydro-lyase, EC 4.2.1.33
   2 H+, proton + (2R,3S)-3-Isopropylmalate → H2O, water + 2-Isopropylmaleate  (chloroplast)
   Genes: ATShahdara_2G41160 and ATShahdara_4G20330

20. acetyl-CoA:3-methyl-2-oxobutanoate C-acetyltransferase (thioester-hydrolysing, carboxymethyl-forming);, EC 2.3.3.13
   H2O, water + [FA0705] CoA 2:0 [Acetyl coenzyme A] + 3-Methyl-2-oxobutanoate → H+, proton + alpha-Isopropylmalate + CoA  (chloroplast)
   Genes: ATShahdara_5G29760

21. (2R,3S)-3-isopropylmalate:NAD+ oxidoreductase, EC 1.1.1.85
   H+, proton + (2R,3S)-3-Isopropylmalate + NAD+ → NADH + (2S)-2-Isopropyl-3-oxosuccinate  (chloroplast)
   Genes: ATShahdara_1G72540

22. 2-Oxo-4-methyl-3-carboxypentanoate decarboxylation, EC 1.1.1.85
   (2S)-2-Isopropyl-3-oxosuccinate → H+, proton + 4-Methyl-2-oxopentanoate + CO2, carbon dioxide  (chloroplast)
   Genes: ATShahdara_1G72540

23. (R)-2,3-Dihydroxy-3-methylbutanoate:NADP+ oxidoreductase (isomerizing) (reversible), EC 1.1.1.86
   NADPH + H+, proton + 3-Hydroxy-3-methyl-2-oxobutanoic acid → NADP+ + (R)-2,3-dihydroxy-3-methylbutanoate  (chloroplast)
   Genes: ATShahdara_3G54120

24. (R)-2,3-Dihydroxy-3-methylbutanoate:NADP+ oxidoreductase (isomerizing), EC 1.1.1.86
   NADP+ + (R)-2,3-dihydroxy-3-methylbutanoate → NADPH + H+, proton + 3-Hydroxy-3-methyl-2-oxobutanoic acid  (chloroplast)
   Genes: ATShahdara_3G54120

25. (R)-2,3-Dihydroxy-3-methylpentanoate:NADP+ oxidoreductase (isomerizing) (reversible), EC 1.1.1.86
   NADPH + H+, proton + (R)-3-Hydroxy-3-methyl-2-oxopentanoate → NADP+ + (R)-2,3-Dihydroxy-3-methylpentanoate  (chloroplast)
   Genes: ATShahdara_3G54120

26. (R)-2,3-Dihydroxy-3-methylpentanoate:NADP+ oxidoreductase (isomerizing), EC 1.1.1.86
   NADP+ + (R)-2,3-Dihydroxy-3-methylpentanoate → NADPH + H+, proton + (R)-3-Hydroxy-3-methyl-2-oxopentanoate  (chloroplast)
   Genes: ATShahdara_3G54120

27. pyruvate:2-oxobutanoate acetaldehydetransferase (decarboxylating), EC 2.2.1.6
   Pyruvate + 2 H+, proton + 2-Oxobutanoate → (S)-2-Aceto-2-hydroxybutanoate + CO2, carbon dioxide  (chloroplast)
   Genes: ATShahdara_3G44470

28. (S)-2-Aceto-2-hydroxybutanoate:NADP+ oxidoreductase (isomerizing), EC 1.1.1.86
   (S)-2-Aceto-2-hydroxybutanoate → (R)-3-Hydroxy-3-methyl-2-oxopentanoate  (chloroplast)
   Genes: ATShahdara_3G54120

29. (S)-2-Aceto-2-hydroxybutanoate:NADP+ oxidoreductase (isomerizing) (reversible), EC 1.1.1.86
   (R)-3-Hydroxy-3-methyl-2-oxopentanoate → (S)-2-Aceto-2-hydroxybutanoate  (chloroplast)
   Genes: ATShahdara_3G54120

30. (R)-2,3-Dihydroxy-3-methylpentanoate hydro-lyase, EC 4.2.1.9
   (R)-2,3-Dihydroxy-3-methylpentanoate → H2O, water + (S)-3-Methyl-2-oxopentanoic acid  (chloroplast)
   Genes: ATShahdara_3G33200

31. acetyl-CoA:3-methyl-2-oxobutanoate C-acetyltransferase (thioester-hydrolysing, carboxymethyl-forming);, EC 2.3.3.13
   H2O, water + [FA0705] CoA 2:0 [Acetyl coenzyme A] + 3-Methyl-2-oxobutanoate → H+, proton + alpha-Isopropylmalate + CoA  (chloroplast)
   Genes: ATShahdara_5G29770

32. 2-methylmaleate hydratase;
   H2O, water + 2-Methylmaleate → D-erythro-3-Methylmalate  (chloroplast)
   Genes: ATShahdara_4G20330
   Note: Evidence and GPR from Uniprot or BRENDA

33. 2-Isopropylmalate hydro-lyase (reversible), EC 4.2.1.33
   H2O, water + 2-Isopropylmaleate → 2 H+, proton + alpha-Isopropylmalate  (chloroplast)
   Genes: ATShahdara_2G41160 and ATShahdara_4G20330

34. 3-Isopropylmalate hydro-lyase (reversible), EC 4.2.1.33
   H2O, water + 2-Isopropylmaleate → 2 H+, proton + (2R,3S)-3-Isopropylmalate  (chloroplast)
   Genes: ATShahdara_2G41160 and ATShahdara_4G20330

35. (R)-2,3-Dihydroxy-3-methylbutanoate hydro-lyase (reversible), EC 4.2.1.9
   H2O, water + 3-Methyl-2-oxobutanoate → (R)-2,3-dihydroxy-3-methylbutanoate  (chloroplast)
   Genes: ATShahdara_3G33200

36. (R)-2,3-Dihydroxy-3-methylbutanoate hydro-lyase, EC 4.2.1.9
   (R)-2,3-dihydroxy-3-methylbutanoate → H2O, water + 3-Methyl-2-oxobutanoate  (chloroplast)
   Genes: ATShahdara_3G33200